Organism: Pseudomonas aeruginosa
Category: Metabolite Pathway / Metabolic
Propagated by homology from SMP0001138

Description:
Phospholipids are membrane components in E. coli. The major phospholipids of E. coli are phosphatidylethanolamine, phosphatidylglycerol, and cardiolipin. All phospholipids contain sn-glycerol-3-phosphate esterified with fatty acids at the sn-1 and sn-2 positions. The reaction starts from a glycerone phosphate (dihydroxyacetone phosphate) produced in glycolysis. The glycerone phosphate is transformed into an sn-glycerol 3-phosphate (glycerol 3 phosphate) by NADPH-driven glycerol-3-phosphate dehydrogenase. sn-Glycerol 3-phosphate is transformed to a 1-acyl-sn-glycerol 3-phosphate (lysophosphatidic acid). This can be achieved by an sn-glycerol-3-phosphate acyltransferase that interacts either with a long-chain acyl-CoA or with an acyl-[acp]. The 1-acyl-sn-glycerol 3-phosphate is transformed into a 1,2-diacyl-sn-glycerol 3-phosphate (phosphatidic acid) through a 1-acylglycerol-3-phosphate O-acyltransferase. This compound is then converted into a CPD-diacylglycerol through a CTP phosphatidate cytididyltransferase. CPD-diacylglycerol can be transformed either into an L-1-phosphatidylserine or an L-1-phosphatidylglycerol-phosphate through a phosphatidylserine synthase or a phosphatidylglycerophosphate synthase, respectively. The L-1-phosphatidylserine transforms into L-1-phosphatidylethanolamine through a phosphatidylserine decarboxylase. On the other hand, L-1-phosphatidylglycerol-phosphate gets transformed into an L-1-phosphatidyl-glycerol through a phosphatidylglycerophosphatase. These 2 products combine to produce a cardiolipin and an ethanolamine. The L-1 phosphatidyl-glycerol can also interact with cardiolipin synthase resulting in a glycerol and a cardiolipin.

Pathway: Phospholipid Biosynthesis CL(15:0cycw5/16:1(9Z)/15:0cycw5/18:1(9Z)) (SMP0649850)